Lysine biosynthesis in an organism or community that the file does not name
Subsystem of Mycoplasmoidaceae_MAG_04__testmultiplegenomes_RAST_fbamodel_SEED_model (TheMEMOLab/SalmonMicrobialGenomeAtlas_SMGA), a genome-scale metabolic model of an organism or community that the file does not name. It holds 3 reactions.
The model file names no subsystems; reactions are grouped by the subsystem or pathway that their identifiers have in BiGG, VMH, KEGG or MetaCyc, so a group may be only a fragment of its pathway.

1. rxn03012, EC 3.5.99.-
   L-2-Amino-6-oxopimelate => H2O + H+ + tetrahydrodipicolinate  (cytosol_0)
   Genes: unknown gene

2. UDP N acetylmuramoyl L alanyl D glutamate L meso 2 6 diaminoheptanedioate gamma ligase ADP forming, EC 6.3.2.13
   UDP-N-acetylmuramoyl-L-alanyl-D-glutamate + meso-2,6-Diaminopimelate + ATP => UDP-N-acetylmuramoyl-L-alanyl-D-gamma-glutamyl-meso-2-6-diaminopimelate + ADP + H+ + Phosphate  (cytosol_0)
   Genes: unknown gene

3. UDP N acetylmuramoyl L alanyl D glutamyl meso 2 6 diaminoheptanedioate D alanyl D alanine ligaseADP forming, EC 6.3.2.10, 6.3.2.15
   Ala-Ala + UDP-N-acetylmuramoyl-L-alanyl-D-gamma-glutamyl-meso-2-6-diaminopimelate + ATP => H+ + ADP + UDP-N-acetylmuramoyl-L-alanyl-D-glutamyl-6-carboxy-L-lysyl-D-alanyl- D-alanine + Phosphate  (cytosol_0)
   Genes: unknown gene